Glyoxylate and dicarboxylate metabolism in Vitis vinifera
Subsystem of Vitis_vinifera_SEED_model (dengxiao01/model_contorl), a genome-scale metabolic model of Vitis vinifera. It holds 15 reactions and 17 genes.
The model file names no subsystems; reactions are grouped by the subsystem or pathway that their identifiers have in BiGG, VMH, KEGG or MetaCyc, so a group may be only a fragment of its pathway.

- 2 H2O2 => 2 H2O + O2 in the cytosol_0. hydrogen-peroxide:hydrogen-peroxide oxidoreductase (EC 1.11.1.21, 1.11.1.6), encoded by GSVIVT01013367001.
- 2 H2O2 => 2 H2O + O2 in the peroxisome_0. hydrogen-peroxide:hydrogen-peroxide oxidoreductase (EC 1.11.1.21, 1.11.1.6), encoded by GSVIVT01013367001.
- O2 + Glycolate => H2O2 + Glyoxalate in the peroxisome_0. Glycolate oxygen 2 oxidoreductase x0 (EC 1.1.3.15), encoded by GSVIVT01038078001 or GSVIVT01016712001 or GSVIVT01021520001 or GSVIVT01016714001.
- D-threo-Isocitric acid <=> Succinate + Glyoxalate in the peroxisome_0. isocitrate glyoxylate lyase succinate forming x0 (EC 4.1.3.1), encoded by GSVIVT01030608001.
- NAD + Formate => NADH + CO2 in the cytosol_0. Formate:NAD+ oxidoreductase (EC 1.17.1.9, 1.2.1.2), encoded by GSVIVT01032479001.
- NAD + Formate => NADH + CO2 in the mitochondria_0. Formate:NAD+ oxidoreductase (EC 1.17.1.9, 1.2.1.2), encoded by GSVIVT01032479001.
- NAD + Glycine + Tetrahydrofolate => NADH + CO2 + NH3 + 5-10-Methylenetetrahydrofolate in the mitochondria_0. glycine synthase (EC 1.4.4.2, 1.8.1.4, 2.1.2.10), encoded by GSVIVT01012702001 or GSVIVT01017638001 or (GSVIVT01035408001 or GSVIVT01015211001) or (GSVIVT01012063001 or GSVIVT01015819001 or GSVIVT01013175001).
- H2O + NAD + Glycolaldehyde <=> NADH + 2 H+ + Glycolate in the cytosol_0. glycolaldehyde:NAD+ oxidoreductase (EC 1.2.1.21), encoded by unknown gene.
- H2O + 2-Phosphoglycolate <=> Phosphate + Glycolate in the cytosol_0. 2-Phosphoglycolate phosphohydrolase (EC 3.1.3.18), encoded by GSVIVT01003477001 or GSVIVT01005385001.
- H2O + 2-Phosphoglycolate <=> Phosphate + Glycolate in the nucleus_0. 2-Phosphoglycolate phosphohydrolase (EC 3.1.3.18), encoded by GSVIVT01003477001 or GSVIVT01005385001.
- O2 + D-Ribulose 1,5-bisphosphate => 2 H+ + 3-Phosphoglycerate + 2-Phosphoglycolate in the stroma_0. D Ribulose 1 5 bisphosphate oxygenase d0 (EC 4.1.1.-, 4.1.1.39), encoded by GSVIVT01008288001.
- H2O + 2-Phosphoglycolate <=> Phosphate + Glycolate in the stroma_0. 2-Phosphoglycolate phosphohydrolase (EC 3.1.3.18), encoded by GSVIVT01003477001 or GSVIVT01005385001.
- O2 + Glycolate => H2O2 + Glyoxalate in the stroma_0. Glycolate oxygen 2 oxidoreductase d0 (EC 1.1.3.15), encoded by GSVIVT01038078001 or GSVIVT01016712001 or GSVIVT01021520001 or GSVIVT01016714001.
- O2 + D-Ribulose 1,5-bisphosphate => 2 H+ + 3-Phosphoglycerate + 2-Phosphoglycolate in the peroxisome_0. D Ribulose 1 5 bisphosphate oxygenase x0 (EC 4.1.1.-, 4.1.1.39), encoded by GSVIVT01008288001.
- D-threo-Isocitric acid <=> Succinate + Glyoxalate in the cytosol_0. isocitrate glyoxylate lyase succinate forming (EC 4.1.3.1), encoded by GSVIVT01030608001.